One subsystem of simpleRev_recon3 (sysbiolux/ISB705MetabolicNetworkModeling), a genome-scale metabolic model of Homo sapiens: 961 reactions and 90 genes (part 6 of 7).

674. Carnitine O-Palmitoyltransferase, EC 2.3.1.21
   L-Carnitine + 5Z-Tetradecenoyl Coenzyme A ⇌ CoA + Tetradecenoylcarnitine(9)  (cytosol)
   Genes: CPT1A or CPT1C or CPT1B

675. Carnitine O-Palmitoyltransferase, EC 2.3.1.21
   L-Carnitine + 10Z-Heptadecenoyl Coenzyme A → CoA + Heptadecenoylcarnitine(7)  (cytosol)
   Genes: CPT1A or CPT1C or CPT1B

676. Carnitine O-Palmitoyltransferase, EC 2.3.1.21
   L-Carnitine + 9Z-Heptadecenoyl Coenzyme A → CoA + Heptadecenoylcarnitine(8)  (cytosol)
   Genes: CPT1A or CPT1C or CPT1B

677. Carnitine O-Palmitoyltransferase, EC 2.3.1.21
   CoA + Octadecenoylcarnitine(7) ⇌ L-Carnitine + 11Z-Octadecenoyl Coenzyme A  (cytosol)
   Genes: CPT1A or CPT1C or CPT1B

678. Carnitine O-Palmitoyltransferase, EC 2.3.1.21
   L-Carnitine + 7Z-Octadecenoyl Coenzyme A → CoA + Octadecenoylcarnitine(11)  (cytosol)
   Genes: CPT1A or CPT1C or CPT1B

679. Carnitine O-Palmitoyltransferase, EC 2.3.1.21
   CoA + Nonadecanoylcarnitine ⇌ L-Carnitine + Nonadecanoyl Coenzyme A  (cytosol)
   Genes: CPT1A or CPT1C or CPT1B

680. Palmitoyl Coenzyme A Hydrolase, EC 3.1.2.2
   H2O + Nonadecanoyl Coenzyme A → H+ + CoA + Nonadecanoic Acid  (cytosol)
   Genes: ACOT7 or ACOT2 or BAAT or ACOT4 or ACOT1 or ACOT6 or LOC344967

681. Carnitine O-Palmitoyltransferase, EC 2.3.1.21
   L-Carnitine + 13Z-Eicosenoyl Coenzyme A → CoA + Eicosenoylcarnitine(7)  (cytosol)
   Genes: CPT1A or CPT1C or CPT1B

682. Carnitine O-Palmitoyltransferase, EC 2.3.1.21
   L-Carnitine + 11Z-Eicosenoyl Coenzyme A ⇌ CoA + Eicosenoylcarnitine(9)  (cytosol)
   Genes: CPT1A or CPT1C or CPT1B

683. Carnitine O-Palmitoyltransferase, EC 2.3.1.21
   L-Carnitine + 9Z-Eicosenoyl Coenzyme A → CoA + Eicosenoylcarnitine(11)  (cytosol)
   Genes: CPT1A or CPT1C or CPT1B

684. Carnitine O-Palmitoyltransferase, EC 2.3.1.21
   L-Carnitine + 8Z,11Z-Eicosadienoyl Coenzyme A → CoA + 8Z,11Z-Eicosadienoylcarnitine  (cytosol)
   Genes: CPT1A or CPT1C or CPT1B

685. Carnitine O-Palmitoyltransferase, EC 2.3.1.21
   L-Carnitine + 5Z,8Z,11Z-Eicosatrienoyl Coenzyme A → CoA + 5Z,8Z,11Z-Eicosatrienoylcarnitine  (cytosol)
   Genes: CPT1A or CPT1C or CPT1B

686. Carnitine O-Palmitoyltransferase, EC 2.3.1.21
   L-Carnitine + Heneicosanoyl Coenzyme A → CoA + Heneicosanoylcarnitine  (cytosol)
   Genes: CPT1A or CPT1C or CPT1B

687. Carnitine O-Palmitoyltransferase, EC 2.3.1.21
   L-Carnitine + Docosenoyl Coenzyme A → CoA + Docosenoylcarnitine  (cytosol)
   Genes: CPT1A or CPT1C or CPT1B

688. Carnitine O-Palmitoyltransferase, EC 2.3.1.21
   L-Carnitine + 11Z-Docosenoyl Coenzyme A → CoA + Docosenoylcarnitine(11)  (cytosol)
   Genes: CPT1A or CPT1C or CPT1B

689. Carnitine O-Palmitoyltransferase, EC 2.3.1.21
   CoA + Octadecatrienoylcarnitine ⇌ L-Carnitine + Alpha-Linolenoyl Coenzyme A  (cytosol)
   Genes: CPT1A or CPT1C or CPT1B

690. Carnitine O-Palmitoyltransferase, EC 2.3.1.21
   L-Carnitine + 11Z,14Z,17Z-Eicosatrienoyl Coenzyme A → CoA + 11Z,14Z,17Z-Eicosatrienoylcarnitine  (cytosol)
   Genes: CPT1A or CPT1C or CPT1B

691. Carnitine O-Palmitoyltransferase, EC 2.3.1.21
   L-Carnitine + 13Z,16Z,19Z-Docosatrienoyl Coenzyme A → CoA + 13Z,16Z,19Z-Docosatrienoylcarnitine  (cytosol)
   Genes: CPT1A or CPT1C or CPT1B

692. Carnitine O-Palmitoyltransferase, EC 2.3.1.21
   L-Carnitine + 10Z,13Z,16Z,19Z-Docosatetraenoyl Coenzyme A → CoA + 10Z,13Z,16Z,19Z-Docosatetraenoylcarnitine  (cytosol)
   Genes: CPT1A or CPT1C or CPT1B

693. Carnitine O-Palmitoyltransferase, EC 2.3.1.21
   L-Carnitine + (11Z,14Z)-Icosadienoyl Coenzyme A → CoA + 11Z,14Z-Eicosadienoylcarnitine  (cytosol)
   Genes: CPT1A or CPT1C or CPT1B

694. Carnitine O-Palmitoyltransferase, EC 2.3.1.21
   L-Carnitine + 13Z,16Z-Docosadienoyl Coenzyme A → H+ + CoA + 13Z,16Z-Docosadienoylcarnitine  (cytosol)
   Genes: CPT1A or CPT1C or CPT1B

695. Palmitoyl Coenzyme A Hydrolase, EC 3.1.2.2
   H2O + Alpha-Linolenoyl Coenzyme A → H+ + CoA + Alpha-Linolenate  (cytosol)
   Genes: ACOT7 or ACOT2 or BAAT or ACOT4 or ACOT1 or ACOT6 or LOC344967

696. Fatty-Acid- Coenzyme A Ligase, EC 6.2.1.3
   ATP + CoA + Alpha-Linolenate → AMP + Diphosphate + Alpha-Linolenoyl Coenzyme A  (cytosol)
   Genes: ACSL1
   Evidence: PMID 15292367

697. Palmitoyl Coenzyme A Hydrolase, EC 3.1.2.2
   H2O + 11Z-Octadecenoyl Coenzyme A → H+ + CoA + Vaccenic Acid  (cytosol)
   Genes: ACOT7 or ACOT2 or BAAT or ACOT4 or ACOT1 or ACOT6 or LOC344967

698. Fatty-Acid- Coenzyme A Ligase, EC 6.2.1.3
   ATP + CoA + Vaccenic Acid → AMP + Diphosphate + 11-Octadecenoyl Coenzyme A  (cytosol)
   Genes: ACSL1
   Evidence: PMID 15292367

699. Palmitoyl Coenzyme A Hydrolase, EC 3.1.2.2
   H2O + Myristoyl Coenzyme A → H+ + CoA + Tetradecanoic Acid  (cytosol)
   Genes: ACOT7 or ACOT2 or BAAT or ACOT4 or ACOT1 or ACOT6 or LOC344967

700. Fatty-Acid- Coenzyme A Ligase (Tetradecanoate), EC 6.2.1.3
   ATP + CoA + Tetradecanoic Acid → AMP + Diphosphate + Myristoyl Coenzyme A  (cytosol)
   Genes: ACSL3

701. Palmitoyl Coenzyme A Hydrolase, EC 3.1.2.2
   H2O + Lauroyl Coenzyme A → H+ + CoA + Dodecanoic Acid  (cytosol)
   Genes: ACOT7 or ACOT2 or BAAT or ACOT4 or ACOT1 or ACOT6 or LOC344967

702. Transport of Docosanoic Acid by Diffusion
   Docosanoic Acid [cytosol] ⇌ Docosanoic Acid [endoplasmic reticulum]
   Evidence: PMID 10331655, 11478365
   Note: free fatty acids transported by simple diffusion, fatty acid transport proteins may be involved. Depends on the physiological concentration of these fatty acids.

703. Fatty Acid Omega Oxidation by Hydroxylases (C22->C22Dc), Endoplasmatic Reticulum
   3 Oxygen + 2 H+ + 3 NADPH + Docosanoic Acid → 4 H2O + 3 NADP+ + Docosanedioicacid  (endoplasmic reticulum)
   Genes: CYP4F2 and CYP4F3
   Evidence: PMID 15716582, 19783438
   Note: for the production of dicarboxylic acids.PMID: 15716582,PMID: 19783438. one proton was added to the product for elemental and charge balancing.

704. Transport of Docosanedioic Acid by Diffusion
   Docosanedioicacid [endoplasmic reticulum] → Docosanedioicacid [cytosol]
   Evidence: PMID 10331655, 11478366
   Note: free fatty acids transported by simple diffusion, fatty acid transport proteins may be involved. Depends on the physiological concentration of these fatty acids.

705. Excretion of Docosanedioic Acid
   Docosanedioicacid [cytosol] → Docosanedioicacid [extracellular space]
   Evidence: PMID 15716582
   Note: high levels may be excreted in urine in case of peroxisomal biogenesis disorders

706. Fatty Acid Omega Oxidation (C22->W-Ohc22), Endoplasmatic Reticulum
   Oxygen + NADPH + Docosanoic Acid → H2O + NADP+ + W-Hydroxydocosanoicacid  (endoplasmic reticulum)
   Genes: CYP4F2 and CYP4F3
   Evidence: PMID 15716582, 19783438
   Note: omega oxidation of docosanoic acid in rat liver microsomes,showing two possible pathways

707. Transport of W-Hydroxydocosanoic Acid by Diffusion
   W-Hydroxydocosanoicacid [endoplasmic reticulum] → W-Hydroxydocosanoicacid [cytosol]
   Evidence: PMID 10331655, 11478366
   Note: free fatty acids transported by simple diffusion, fatty acid transport proteins may be involved. Depends on the physiological concentration of these fatty acids.

708. Fatty Acid Omega Oxidation (W-Ohc22->C22Dc)
   H2O + 2 NAD+ + W-Hydroxydocosanoicacid → 2 H+ + 2 NADH + Docosanedioicacid  (cytosol)
   Genes: ADH5 and ALDH3A2
   Evidence: PMID 15716582
   Note: one proton was added to the product for elemental and charge balancing.

709. Fatty Acid Omega Oxidation (C16->W-Ohc16), Endoplasmatic Reticulum
   Oxygen + NADPH + Hexadecanoate (N-C16:0) → H2O + NADP+ + Omega Hydroxy Hexadecanoate (N-C16:0)  (endoplasmic reticulum)
   Genes: CYP4F2 and CYP4F3
   Evidence: PMID 4703570, 9827430, 15060085

710. Transport of W-Hydroxypalmitic Acid by Diffusion
   Omega Hydroxy Hexadecanoate (N-C16:0) [endoplasmic reticulum] → Omega Hydroxy Hexadecanoate (N-C16:0) [cytosol]
   Evidence: PMID 10331655, 11478366
   Note: free fatty acids transported by simple diffusion, fatty acid transport proteins may be involved. Depends on the physiological concentration of these fatty acids.

711. Fatty Acid Omega Oxidation (W-Ohc16->C16Dc)
   H2O + 2 NAD+ + Omega Hydroxy Hexadecanoate (N-C16:0) → 2 H+ + 2 NADH + Hexadecanediocacid  (cytosol)
   Genes: ADH5 and ALDH3A2
   Evidence: PMID 15060085
   Note: undergoes series of beta oxidation cycles to generate C8DC,C6DC,C4DC and acetate. The extra one proton was obtained in the product, from the aldehyde form of the omega-hydroxy palmitic acid (i.e. An intermediate not shown in this reaction). This was done in-order to balance the reaction and also to obtain the dicarboxylic form of the palmitic acid.

712. Transport of Hexadecanedioc Acid by Diffusion
   Hexadecanediocacid [cytosol] → Hexadecanediocacid [endoplasmic reticulum]
   Evidence: PMID 10331655, 11478366
   Note: free fatty acids transported by simple diffusion, fatty acid transport proteins may be involved. Depends on the physiological concentration of these fatty acids.

713. Fatty Acid Activation (C16Dc), Endoplasmatic Reticulum
   ATP + CoA + Hexadecanediocacid → AMP + Diphosphate + Hexadecanedioyl Coenzyme A  (endoplasmic reticulum)
   Genes: ACSL5
   Evidence: PMID 15060085
   Note: the enzyme is not yet charecterized at the molecular level.this evidence taken from mouse experiment.

714. Transport of Hexadecanedioyl Coa
   Hexadecanedioyl Coenzyme A [endoplasmic reticulum] → Hexadecanedioyl Coenzyme A [cytosol]
   Genes: DBI
   Evidence: PMID 20511713, 11859412, 16908521, 8001684
   Note: required for the production of C16DC. acyl coA binding protein is localized in cytosol, nucelus, golgi, E.R., mitochondrial inter memebrane space. In mitochondria its released when the integrity of the organelle is compromised. It has wide role in lipid metabolism, also acts as a coA transporter between different cellular compartments. can transport accumulated acyl coAs from cutosol into mitochondria for beta oxidation or into cytosol for either transport into other compartemnts or for elliciting signalling cascades.

715. Transport of Hexadecanedioyl Coa
   Hexadecanedioyl Coenzyme A [endoplasmic reticulum] → Hexadecanedioyl Coenzyme A [peroxisome]
   Genes: DBI
   Evidence: PMID 20511713, 11859412, 16908521, 8001684
   Note: required for the production of short chain DC in peroxisomes. Alternatively C16 DC can also be produced from C18DC and other higher DC. Peroxisomes does not contain ACBP, so this reaction is irrerversible

716. Fatty Acid Beta Oxidation (C16Dc->C14Dc), Peroxisomal
   NAD+ + CoA + Oxygen + H2O + Hexadecanedioyl Coenzyme A → H+ + NADH + Acetyl Coenzyme A + Hydrogen Peroxide + Tetradecanedioyl Coenzyme A  (peroxisome)
   Genes: ACOX1 and EHHADH and HSD17B4 and ACAA1
   Evidence: PMID 15060085, 9827430
   Note: to acetyl coA and accumulates and then combines with free carnitine and ultimately excreated in urine

717. Fatty Acid Beta Oxidation (C14Dc->C12Dc), Peroxisomal
   NAD+ + CoA + Oxygen + H2O + Tetradecanedioyl Coenzyme A → H+ + NADH + Acetyl Coenzyme A + Hydrogen Peroxide + Dodecanedioyl Coenzyme A  (peroxisome)
   Genes: ACOX1 and EHHADH and HSD17B4 and ACAA1
   Evidence: PMID 15060085, 9827430, 12651823
   Note: as a C3DC.HMDB02095,PMID: 12651823

718. Thioesterification of Dodecanedioyl Coenzyme A for Release into Cytosol
   H2O + Dodecanedioyl Coenzyme A → H+ + CoA + Dodecanedioic Acid  (peroxisome)
   Genes: ACOT8
   Evidence: PMID 15007068, 18538142
   Note: human peroxisomal thioesterases are ACOT-4 and ACOT-8. ACOT 4 is specific for C4DC and C5DC, where as ACOT-8 catalyzes wide range of substrates. One proton added to the product for balancing

719. Transport of Dodecanedioic Acid by Diffusion
   Dodecanedioic Acid [peroxisome] → Dodecanedioic Acid [cytosol]
   Note: simple diffusion of fatty acids freely across membranes

720. Activation of Dodecanedioic Acid
   ATP + CoA + Dodecanedioic Acid → AMP + Diphosphate + Dodecanedioyl Coenzyme A  (cytosol)
   Note: dicarboxylic coa synthetase, origin and gene not known

721. Fatty Acid Beta Oxidation (C12Dc->C10Dc), Peroxisomal
   NAD+ + CoA + Oxygen + H2O + Dodecanedioyl Coenzyme A → H+ + NADH + Acetyl Coenzyme A + Hydrogen Peroxide + Sebacoyl Coenzyme A  (peroxisome)
   Genes: ACOX1 and EHHADH and HSD17B4 and ACAA1
   Evidence: PMID 15060085, 9827430

722. Fatty Acid Beta Oxidation (C10Dc->C8Dc)
   NAD+ + CoA + Oxygen + H2O + Sebacoyl Coenzyme A → H+ + NADH + Acetyl Coenzyme A + Hydrogen Peroxide + Suberyl Coenzyme A  (peroxisome)
   Genes: ACOX1 and EHHADH and HSD17B4 and ACAA1
   Evidence: PMID 15060085, 9827430

723. Fatty Acid Beta Oxidation (C8Dc->C6Dc), Peroxisomal
   NAD+ + CoA + Oxygen + H2O + Suberyl Coenzyme A → H+ + NADH + Acetyl Coenzyme A + Hydrogen Peroxide + Adipoyl Coenzyme A  (peroxisome)
   Genes: ACOX1 and EHHADH and HSD17B4 and ACAA1
   Evidence: PMID 15060085, 9827430

724. Thioesterification of Adipoyl Coenzyme A for Release into Cytosol
   H2O + Adipoyl Coenzyme A → H+ + CoA + Adipic Acid  (peroxisome)
   Genes: ACOT8
   Evidence: PMID 15007068, 18538142
   Note: human peroxisomal thioesterases are ACOT-4 and ACOT-8. ACOT 4 is specific for C4DC and C5DC, where as ACOT-8 catalyzes wide range of substrates. One proton added to the product for balancing

725. Transport into Cytosol (Diffusion)
   Adipic Acid [peroxisome] → Adipic Acid [cytosol]
   Note: simple diffusion of fatty acids freely across membranes

726. Activation of Adipic Acid for Formation of Adipoyl Carnitine
   ATP + CoA + Adipic Acid → AMP + Diphosphate + Adipoyl Coenzyme A  (cytosol)
   Note: dicarboxylic coa synthetase, origin and gene not known

727. Fatty Acid Beta Oxidation (C6Dc->C4Dc), Peroxisomal
   NAD+ + CoA + Oxygen + H2O + Adipoyl Coenzyme A → H+ + NADH + Acetyl Coenzyme A + Hydrogen Peroxide + Succinyl Coenzyme A  (peroxisome)
   Genes: ACOX1 and EHHADH and HSD17B4 and ACAA1
   Evidence: PMID 15060085, 9827430

728. Thioesterification of Succinyl Coenzyme A for Release into Cytosol, EC 3.1.2.3
   H2O + Succinyl Coenzyme A → H+ + CoA + Succinate  (peroxisome)
   Genes: ACOT4 or ACOT8
   Evidence: PMID 15007068, 18538142
   Note: human peroxisomal thioesterases are ACOT-4 and ACOT-8. ACOT 4 is specific for C4DC and C5DC, where as ACOT-8 catalyzes wide range of substrates. One proton added to the product for balancing

729. Formation of 3-Hydroxy-Adipoyl Coa, EC 1.3.3.6, 4.2.1.17
   Oxygen + H2O + Adipoyl Coenzyme A → Hydrogen Peroxide + 3-Hydroxy-Adipoyl Coenzyme A  (peroxisome)
   Genes: (ACOX1 and ECH1) or (ACOX1 and EHHADH) or (ACOX1 and ECH1) or (ACOX1 and EHHADH)
   Evidence: PMID 2739576

730. Formation of 3-Hydroxy-Adipate
   H2O + 3-Hydroxy-Adipoyl Coenzyme A → H+ + CoA + 3-Hydroxy-Adipate  (peroxisome)
   Evidence: PMID 2739576

731. Thioesterification of Suberyl Coenzyme A for Release into Cytosol
   H2O + Suberyl Coenzyme A → H+ + CoA + Suberic Acid  (peroxisome)
   Genes: ACOT8
   Evidence: PMID 15007068, 18538142
   Note: human peroxisomal thioesterases are ACOT-4 and ACOT-8. ACOT 4 is specific for C4DC and C5DC, where as ACOT-8 catalyzes wide range of substrates. One proton added to the product for balancing

732. Transport of Suberic Acid into Cytosol (Diffusion)
   Suberic Acid [peroxisome] → Suberic Acid [cytosol]
   Note: simple diffusion of fatty acids freely across membranes

733. Activation of Suberic Acid for Formation of Suberyl Carnitine
   ATP + CoA + Suberic Acid → AMP + Diphosphate + Suberyl Coenzyme A  (cytosol)
   Note: dicarboxylic coa synthetase, origin and gene not known

734. Formation of 3-Hydoxy-Suberyl Coa, EC 1.3.3.6, 4.2.1.17
   Oxygen + H2O + Suberyl Coenzyme A → Hydrogen Peroxide + 3-Hydoxy-Suberyl Coenzyme A  (peroxisome)
   Genes: (ACOX1 and ECH1) or (ACOX1 and EHHADH) or (ACOX1 and ECH1) or (ACOX1 and EHHADH)
   Note: The 3-OH-dicarboxylic acids with chain lengths longer than 10 are good substrates for ebta-oxidation

735. Formation of 3-Hydoxy-Suberic Acid
   H2O + 3-Hydoxy-Suberyl Coenzyme A → H+ + CoA + 3-Hydoxy-Suberic Acid  (peroxisome)
   Note: The 3-OH-dicarboxylic acids with chain lengths longer than 10 are good substrates for ebta-oxidation

736. Thioesterification of Sebacoylcoa for Release into Cytosol
   H2O + Sebacoyl Coenzyme A → H+ + CoA + Sebacicacid  (peroxisome)
   Genes: ACOT8
   Evidence: PMID 15007068, 18538142
   Note: human peroxisomal thioesterases are ACOT-4 and ACOT-8. ACOT 4 is specific for C4DC and C5DC, where as ACOT-8 catalyzes wide range of substrates. One proton added to the product for balancing

737. Transport of Sebacic Acid into Cytosol (Diffusion)
   Sebacicacid [peroxisome] → Sebacicacid [cytosol]
   Note: simple diffusion of fatty acids freely across membranes

738. Formation of 3-Hydroxy-Sebacoyl Coa, EC 1.3.3.6, 4.2.1.17
   Oxygen + H2O + Sebacoyl Coenzyme A → Hydrogen Peroxide + 3-Hydroxy-Sebacoyl Coenzyme A  (peroxisome)
   Genes: (ACOX1 and ECH1) or (ACOX1 and EHHADH) or (ACOX1 and ECH1) or (ACOX1 and EHHADH)
   Evidence: PMID 8295400, 14708889, 1444166
   Note: An infant with glycogen storage disease and prolonged malnourishment showed a urinary organic acid profile during an episode of fasting hypoglycaemia with inappropriate hypoketotic dicarboxylic aciduria that was indistinguishable from that reported in long-chain L-3-hydroxyacyl-CoA dehydrogenase deficiency. Although there was a striking elevation of urinary 3-hydroxydecanedioic acid, the ratios between hydroxydicarboxylic acids were consistent with values reported to be indicate of medium-chain acyl-CoA dehydrogenase deficiency. We suspect that the fasting 3-hydroxydicarboxylic aciduria was at

739. Formation of 3-Hydroxy-Sebacic Acid
   H2O + 3-Hydroxy-Sebacoyl Coenzyme A → H+ + CoA + 3-Hydroxy-Sebacic Acid  (peroxisome)
   Evidence: PMID 8295400, 14708889, 1444166
   Note: An infant with glycogen storage disease and prolonged malnourishment showed a urinary organic acid profile during an episode of fasting hypoglycaemia with inappropriate hypoketotic dicarboxylic aciduria that was indistinguishable from that reported in long-chain L-3-hydroxyacyl-CoA dehydrogenase deficiency. Although there was a striking elevation of urinary 3-hydroxydecanedioic acid, the ratios between hydroxydicarboxylic acids were consistent with values reported to be indicate of medium-chain acyl-CoA dehydrogenase deficiency. We suspect that the fasting 3-hydroxydicarboxylic aciduria was at

740. Fatty Acid Beta Oxidation (C5->C5Oh), Mitochondrial
   H2O + 3-Methylbut-2-Enoyl Coenzyme A → 3-Hydroxyisovaleryl Coenzyme A  (mitochondrion)
   Note: alpha keto acid decarboxylase catalyzes leucine degradation, due to the absence of the next enzyme i.e acyl coA dehydrogenase isovaleryl coA accumulates and combines with free carnitine forming C5OH fattyl acyl carnitine.HMDB00754

741. Transport of 3-Hydroxyisovalerylcoa from Mitochondria into the Cytosol
   3-Hydroxyisovaleryl Coenzyme A [mitochondrion] → 3-Hydroxyisovaleryl Coenzyme A [cytosol]
   Genes: DBI
   Evidence: PMID 20511713, 11859412, 16908521, 8001684
   Note: acyl coA binding protein is localized in cytosol, nucelus, golgi, E.R., mitochondrial inter memebrane space. In mitochondria its released when the integrity of the organelle is compromised. It has wide role in lipid metabolism, also acts as a coA transporter between different cellular compartments. can transport accumulated acyl coAs from cutosol into mitochondria for beta oxidation or into cytosol for either transport into other compartemnts or for elliciting signalling cascades.

742. Transport of Glutaryl Coenzyme A from Mitochondria into Cytosol
   Glutaryl Coenzyme A [mitochondrion] → Glutaryl Coenzyme A [cytosol]
   Genes: DBI
   Evidence: PMID 20511713, 11859412, 16908521, 8001684
   Note: acyl coA binding protein is localized in cytosol, nucelus, golgi, E.R., mitochondrial inter memebrane space. In mitochondria its released when the integrity of the organelle is compromised. It has wide role in lipid metabolism, also acts as a coA transporter between different cellular compartments. can transport accumulated acyl coAs from cutosol into mitochondria for beta oxidation or into cytosol for either transport into other compartemnts or for elliciting signalling cascades.

743. Transport of Isovaleryl Coenzyme A from Mitochondria into Cytosol
   Isovaleryl Coenzyme A [mitochondrion] → Isovaleryl Coenzyme A [cytosol]
   Genes: DBI
   Evidence: PMID 20511713, 11859412, 16908521, 8001684
   Note: acyl coA binding protein is localized in cytosol, nucelus, golgi, E.R., mitochondrial inter memebrane space. In mitochondria its released when the integrity of the organelle is compromised. It has wide role in lipid metabolism, also acts as a coA transporter between different cellular compartments. can transport accumulated acyl coAs from cutosol into mitochondria for beta oxidation or into cytosol for either transport into other compartemnts or for elliciting signalling cascades.

744. Uptake of Vaccenic Acid
   ATP [cytosol] + CoA [cytosol] + Vaccenic Acid [extracellular space] → AMP [cytosol] + Diphosphate [cytosol] + 11-Octadecenoyl Coenzyme A [cytosol]
   Genes: SLC27A1 or SLC27A2 or SLC27A3 or SLC27A4 or SLC27A5 or SLC27A6
   Evidence: PMID 16868315, 17901542, 17495600
   Note: fatty acid transport proteins mediate the uptake of long and very long chain fatty acids. These transport proteins are widely distributed and thought to possess fatty acid activating properties. May requires other proteins also.

745. Activation of Succinate
   ATP + CoA + Succinate → AMP + Diphosphate + Succinyl Coenzyme A  (cytosol)
   Note: dicarboxylic coa synthetase, origin and gene not known

746. Hydrolysis of Tetradecadienoyl Coenzyme A to Cis-5, 8-Tetradecadienoic Acid, EC 3.1.2.2
   H2O + Tetradecadienoyl Coenzyme A → H+ + CoA + Cia-5,8, Tetradecadienoic Acid  (cytosol)
   Note: hydrolysis of acylCoA to release the free fatty acids. One proton added to product side for mass and element balancing.

747. Hydrolysis of Fatty Acyl Coenzyme A (14:1)
   H2O + Tetradecenoyl Coenzyme A (N-C14:1) → H+ + CoA + 9E-Tetradecenoic Acid (N-C14:1)  (cytosol)
   Genes: ACOT1
   Note: Acyl-CoA thioesterases are a group of enzymes that catalyze the hydrolysis of acyl-CoAs to the free fatty acid and coenzyme A (CoASH), providing the potential to regulate intracellular levels of acyl-CoAs, free fatty acids and CoASH. Active towards fatty acyl-CoA with chain-lengths of C12-C16. (Q86TX2 - ACOT1_HUMAN)

748. Formation of 7-Hydroxy-Octanoate
   Oxygen + H+ + NADPH + Octanoate (N-C8:0) → H2O + NADP+ + 7-Hydroxy-Octanoate  (cytosol)
   Evidence: PMID 8799296, 2094705
   Note: Three new metabolites of medium-chain fatty acid oxidation, 3-, 6- and 7-hydroxyoctanoyl beta-D-glucuronide, were identified in the urine of six infants who were fed a diet enriched in medium-chain triglycerides (MCT). Glucuronides were extracted from the urine by organic solvent extraction with ethyl acetate and by solid-phase extraction on Sep-Pak C18 cartridges. The compounds of interest were also purified from the organic solvent extract by preparative one-dimensional thin-layer chromatography. Cleavage of the glucuronides was achieved by either alkaline hydrolysis or enzymatic hydrolysis 

749. Palmitoyl Coenzyme A Hydrolase, EC 3.1.2.2
   H2O + Tridecanoyl Coenzyme A → H+ + CoA + Tridecanoic Acid  (cytosol)
   Genes: ACOT7 or ACOT2 or BAAT or ACOT4 or ACOT1 or ACOT6 or LOC344967

750. Palmitoyl Coenzyme A Hydrolase, EC 3.1.2.2
   H2O + 9E-Tetradecenoyl Coenzyme A → H+ + CoA + 9E-Tetradecenoic Acid (N-C14:1)  (cytosol)
   Genes: ACOT7 or ACOT2 or BAAT or ACOT4 or ACOT1 or ACOT6 or LOC344967

751. Palmitoyl Coenzyme A Hydrolase, EC 3.1.2.2
   H2O + Cis-Myrist-7-Enoyl Coenzyme A → H+ + CoA + 7Z-Tetradecenoic Acid  (cytosol)
   Genes: ACOT7 or ACOT2 or BAAT or ACOT4 or ACOT1 or ACOT6 or LOC344967

752. Palmitoyl Coenzyme A Hydrolase, EC 3.1.2.2
   H2O + 5Z-Tetradecenoyl Coenzyme A → H+ + CoA + 5Z-Tetradecenoic Acid  (cytosol)
   Genes: ACOT7 or ACOT2 or BAAT or ACOT4 or ACOT1 or ACOT6 or LOC344967

753. Palmitoyl Coenzyme A Hydrolase, EC 3.1.2.2
   H2O + 7Z-Hexadecenoyl Coenzyme A → H+ + CoA + 7Z-Hexadecenoic Acid  (cytosol)
   Genes: ACOT7 or ACOT2 or BAAT or ACOT4 or ACOT1 or ACOT6 or LOC344967

754. Palmitoyl Coenzyme A Hydrolase, EC 3.1.2.2
   H2O + 10Z-Heptadecenoyl Coenzyme A → H+ + CoA + 10Z-Heptadecenoic Acid  (cytosol)
   Genes: ACOT7 or ACOT2 or BAAT or ACOT4 or ACOT1 or ACOT6 or LOC344967

755. Palmitoyl Coenzyme A Hydrolase, EC 3.1.2.2
   H2O + 9Z-Heptadecenoyl Coenzyme A → H+ + CoA + 9Z-Heptadecenoic Acid  (cytosol)
   Genes: ACOT7 or ACOT2 or BAAT or ACOT4 or ACOT1 or ACOT6 or LOC344967

756. Palmitoyl Coenzyme A Hydrolase, EC 3.1.2.2
   H2O + 13Z-Octadecenoyl Coenzyme A → H+ + CoA + 13Z-Octadecenoic Acid  (cytosol)
   Genes: ACOT7 or ACOT2 or BAAT or ACOT4 or ACOT1 or ACOT6 or LOC344967

757. Palmitoyl Coenzyme A Hydrolase, EC 3.1.2.2
   H2O + 9E-Octadecenoic Acid → H+ + CoA + (9E)-Octadecenoic Acid  (cytosol)
   Genes: ACOT7 or ACOT2 or BAAT or ACOT4 or ACOT1 or ACOT6 or LOC344967

758. Fatty-Acid- Coenzyme A Ligase, EC 6.2.1.3
   ATP + CoA + (9E)-Octadecenoic Acid → AMP + Diphosphate + (2E)-Octadecenoyl Coenzyme A  (cytosol)
   Genes: ACSL1
   Evidence: PMID 15292367

759. Palmitoyl Coenzyme A Hydrolase, EC 3.1.2.2
   H2O + 7Z-Octadecenoyl Coenzyme A → H+ + CoA + 7Z-Octadecenoic Acid  (cytosol)
   Genes: ACOT7 or ACOT2 or BAAT or ACOT4 or ACOT1 or ACOT6 or LOC344967

760. Palmitoyl Coenzyme A Hydrolase, EC 3.1.2.2
   H2O + 13Z-Eicosenoyl Coenzyme A → H+ + CoA + 13Z-Eicosenoic Acid  (cytosol)
   Genes: ACOT7 or ACOT2 or BAAT or ACOT4 or ACOT1 or ACOT6 or LOC344967

761. Palmitoyl Coenzyme A Hydrolase, EC 3.1.2.2
   H2O + 9Z-Eicosenoyl Coenzyme A → H+ + CoA + 9Z-Eicosenoic Acid  (cytosol)
   Genes: ACOT7 or ACOT2 or BAAT or ACOT4 or ACOT1 or ACOT6 or LOC344967

762. Palmitoyl Coenzyme A Hydrolase, EC 3.1.2.2
   H2O + 8Z,11Z-Eicosadienoyl Coenzyme A → H+ + CoA + 8Z,11Z-Eicosadienoic Acid  (cytosol)
   Genes: ACOT7 or ACOT2 or BAAT or ACOT4 or ACOT1 or ACOT6 or LOC344967

763. Palmitoyl Coenzyme A Hydrolase, EC 3.1.2.2
   H2O + 5Z,8Z,11Z-Eicosatrienoyl Coenzyme A → CoA + 5Z,8Z,11Z-Eicosatrienoic Acid  (cytosol)
   Genes: ACOT7 or ACOT2 or BAAT or ACOT4 or ACOT1 or ACOT6 or LOC344967

764. Palmitoyl Coenzyme A Hydrolase, EC 3.1.2.2
   H2O + Heneicosanoyl Coenzyme A → H+ + CoA + Heneicosanoic Acid  (cytosol)
   Genes: ACOT7 or ACOT2 or BAAT or ACOT4 or ACOT1 or ACOT6 or LOC344967

765. Palmitoyl Coenzyme A Hydrolase, EC 3.1.2.2
   H2O + 11Z-Docosenoyl Coenzyme A → H+ + CoA + 11Z-Docosenoic Acid  (cytosol)
   Genes: ACOT7 or ACOT2 or BAAT or ACOT4 or ACOT1 or ACOT6 or LOC344967

766. Palmitoyl Coenzyme A Hydrolase, EC 3.1.2.2
   H2O + Tricosanoyl Coenzyme A → H+ + CoA + Tricosanoic Acid  (cytosol)
   Genes: ACOT7 or ACOT2 or BAAT or ACOT4 or ACOT1 or ACOT6 or LOC344967

767. Palmitoyl Coenzyme A Hydrolase, EC 3.1.2.2
   H2O + 17Z-Hexacosenoyl Coenzyme A → H+ + CoA + 17Z-Hexacosenoic Acid  (cytosol)
   Genes: ACOT7 or ACOT2 or BAAT or ACOT4 or ACOT1 or ACOT6 or LOC344967

768. Palmitoyl Coenzyme A Hydrolase, EC 3.1.2.2
   H2O + 11Z,14Z,17Z-Eicosatrienoyl Coenzyme A → H+ + CoA + 11Z,14Z,17Z-Eicosatrienoic Acid  (cytosol)
   Genes: ACOT7 or ACOT2 or BAAT or ACOT4 or ACOT1 or ACOT6 or LOC344967

769. Palmitoyl Coenzyme A Hydrolase, EC 3.1.2.2
   H2O + 13Z,16Z,19Z-Docosatrienoyl Coenzyme A → H+ + CoA + 13Z,16Z,19Z-Docosatrienoic Acid  (cytosol)
   Genes: ACOT7 or ACOT2 or BAAT or ACOT4 or ACOT1 or ACOT6 or LOC344967

770. Palmitoyl Coenzyme A Hydrolase, EC 3.1.2.2
   H2O + 13Z,16Z-Docosadienoyl Coenzyme A → H+ + CoA + 13Z,16Z-Docosadienoic Acid  (cytosol)
   Genes: ACOT7 or ACOT2 or BAAT or ACOT4 or ACOT1 or ACOT6 or LOC344967

771. HMR 3053
   11 NAD+ + 11 CoA + 7 Oxygen + 11 H2O + 12Z,15Z,18Z,21Z-Tetracosatetraenoyl Coenzyme A → 11 H+ + 11 NADH + 12 Acetyl Coenzyme A + 7 Hydrogen Peroxide  (peroxisome)

772. HMR 3054, EC 2.3.1.7
   11 NAD+ + 11 CoA + 6 Oxygen + 11 H2O + (9Z,12Z,15Z,18Z,21Z)-Tetracosapentaenoyl Coenzyme A → 11 H+ + 11 NADH + 12 Acetyl Coenzyme A + 6 Hydrogen Peroxide  (peroxisome)

773. HMR 3055
   11 NAD+ + 11 CoA + 11 Oxygen + 11 H2O + (9Z,12Z,15Z,18Z)-Tetracosatetraenoyl Coenzyme A → 3 H+ + 11 NADH + 12 Acetyl Coenzyme A + 11 Hydrogen Peroxide  (peroxisome)

774. HMR 3056, EC 2.3.1.7
   10 NAD+ + 10 CoA + 10 Oxygen + 10 H2O + Tricosanoyl Coenzyme A → 10 H+ + 10 NADH + 10 Acetyl Coenzyme A + 10 Hydrogen Peroxide + Propanoyl Coenzyme A  (peroxisome)
   Evidence: PMID 16756494

775. Acyl Coenzyme A Oxidase, EC 1.3.3.6
   Oxygen + Hexacosanoyl Coenzyme A → Hydrogen Peroxide + (2E)-Hexacosenoyl Coenzyme A  (peroxisome)
   Genes: ACOX3 or ACOX1
   Evidence: PMID 7876265, 17458872

776. Enoyl Coenzyme A Hydratase, EC 4.2.1.17
   H2O + (2E)-Hexacosenoyl Coenzyme A → 3-Hydroxyhexacosanoyl Coenzyme A  (peroxisome)
   Genes: EHHADH
   Evidence: PMID 16385454, 8902629, 9089413

777. 3-Hydroxyacyl Coenzyme A Dehydrogenase, EC 1.1.1.35, 1.1.1.211
   NAD+ + 3-Hydroxyhexacosanoyl Coenzyme A → H+ + NADH + 3-Oxohexacosyl Coenzyme A  (peroxisome)
   Genes: EHHADH or HSD17B4
   Evidence: PMID 16385454, 8902629, 9089413

778. Acetyl Coenzyme A Acyltransferase (Tetracosanoyl Coenzyme A), Peroxisomal, EC 2.3.1.16
   CoA + 3-Oxohexacosyl Coenzyme A → Acetyl Coenzyme A + Tetracosanoyl Coenzyme A  (peroxisome)
   Genes: ACAA1
   Evidence: PMID 1679347

779. Medium-Chain Acyl Coenzyme A Dehydrogenase, EC 1.3.8.7, 1.3.8.8, 1.3.8.9, 1.3.99.-
   FAD + Docosanoyl Coenzyme A → FADH2 + (2E)-Docosenoyl Coenzyme A  (mitochondrion)
   Genes: ACADVL or ACADL or ACADM or ACAD9

780. Enoyl Coenzyme A Hydratase, EC 4.2.1.17
   H2O + (2E)-Docosenoyl Coenzyme A → 3-Hydroxydocosanoyl Coenzyme A  (mitochondrion)
   Genes: HADHA or ECHS1

781. 3-Hydroxyacyl Coenzyme A Dehydrogenase, EC 1.1.1.35, 1.1.1.211
   NAD+ + 3-Hydroxydocosanoyl Coenzyme A → H+ + NADH + 3-Oxodocosanoyl Coenzyme A  (mitochondrion)
   Genes: HSD17B10 or HADHA or HADH

782. Acetyl Coenzyme A C-Acyltransferase, EC 2.3.1.16, 1.1.1.211
   CoA + 3-Oxodocosanoyl Coenzyme A → Acetyl Coenzyme A + Arachidoyl Coenzyme A  (mitochondrion)
   Genes: HADHA or HADHB or ACAA2

783. Medium-Chain Acyl Coenzyme A Dehydrogenase, EC 1.3.8.7, 1.3.8.8, 1.3.8.9, 1.3.99.-
   FAD + Heneicosanoyl Coenzyme A → FADH2 + (2E)-Heneicosenoyl Coenzyme A  (mitochondrion)
   Genes: ACADVL or ACADL or ACADM or ACAD9

784. Enoyl Coenzyme A Hydratase, EC 4.2.1.17
   H2O + (2E)-Heneicosenoyl Coenzyme A → 3-Hydroxyheneicosanoyl Coenzyme A  (mitochondrion)
   Genes: HADHA or ECHS1

785. 3-Hydroxyacyl Coenzyme A Dehydrogenase, EC 1.1.1.35, 1.1.1.211
   NAD+ + 3-Hydroxyheneicosanoyl Coenzyme A → H+ + NADH + 3-Oxoheneicosanoyl Coenzyme A  (mitochondrion)
   Genes: HSD17B10 or HADHA or HADH

786. Acetyl Coenzyme A C-Acyltransferase, EC 2.3.1.16, 1.1.1.211
   CoA + 3-Oxoheneicosanoyl Coenzyme A → Acetyl Coenzyme A + Nonadecanoyl Coenzyme A  (mitochondrion)
   Genes: HADHA or HADHB or ACAA2

787. Medium-Chain Acyl Coenzyme A Dehydrogenase, EC 1.3.8.7, 1.3.8.8, 1.3.8.9, 1.3.99.-
   FAD + Nonadecanoyl Coenzyme A → FADH2 + (2E)-Nonadecenoyl Coenzyme A  (mitochondrion)
   Genes: ACADVL or ACADL or ACADM or ACAD9

788. Enoyl Coenzyme A Hydratase, EC 4.2.1.17
   H2O + (2E)-Nonadecenoyl Coenzyme A → 3-Hydroxynonadecanoyl Coenzyme A  (mitochondrion)
   Genes: HADHA or ECHS1

789. 3-Hydroxyacyl Coenzyme A Dehydrogenase, EC 1.1.1.35, 1.1.1.211
   NAD+ + 3-Hydroxynonadecanoyl Coenzyme A → H+ + NADH + 3-Oxononadecanoyl Coenzyme A  (mitochondrion)
   Genes: HSD17B10 or HADHA or HADH

790. Acetyl Coenzyme A C-Acyltransferase, EC 2.3.1.16, 1.1.1.211
   CoA + 3-Oxononadecanoyl Coenzyme A → Acetyl Coenzyme A + Heptadecanoyl Coenzyme A  (mitochondrion)
   Genes: HADHA or HADHB or ACAA2

791. Medium-Chain Acyl Coenzyme A Dehydrogenase, EC 1.3.8.7, 1.3.8.8, 1.3.8.9, 1.3.99.-
   FAD + Docosenoyl Coenzyme A → FADH2 + Trans,Cis-2,13-Docosadienoyl Coenzyme A  (mitochondrion)
   Genes: ACADVL or ACADL or ACADM or ACAD9

792. Enoyl Coenzyme A Hydratase, EC 4.2.1.17
   H2O + Trans,Cis-2,13-Docosadienoyl Coenzyme A → 3(S)-Hydroxy-13Cis-Docosenoyl Coenzyme A  (mitochondrion)
   Genes: HADHA or ECHS1

793. 3-Hydroxyacyl Coenzyme A Dehydrogenase, EC 1.1.1.35, 1.1.1.211
   NAD+ + 3(S)-Hydroxy-13Cis-Docosenoyl Coenzyme A → H+ + NADH + 3-Oxo-13Cis-Docosenoyl Coenzyme A  (mitochondrion)
   Genes: HSD17B10 or HADHA or HADH

794. Acetyl Coenzyme A C-Acyltransferase, EC 2.3.1.16, 1.1.1.211
   CoA + 3-Oxo-13Cis-Docosenoyl Coenzyme A → Acetyl Coenzyme A + 11Z-Eicosenoyl Coenzyme A  (mitochondrion)
   Genes: HADHA or HADHB or ACAA2

795. Medium-Chain Acyl Coenzyme A Dehydrogenase, EC 1.3.8.7, 1.3.8.8, 1.3.8.9, 1.3.99.-
   FAD + 11Z-Eicosenoyl Coenzyme A → FADH2 + Trans,Cis-2,11-Eicosadienoyl Coenzyme A  (mitochondrion)
   Genes: ACADVL or ACADL or ACADM or ACAD9

796. Enoyl Coenzyme A Hydratase, EC 4.2.1.17
   H2O + Trans,Cis-2,11-Eicosadienoyl Coenzyme A → 3(S)-Hydroxy-11-Cis-Eicosenoyl Coenzyme A  (mitochondrion)
   Genes: HADHA or ECHS1

797. 3-Hydroxyacyl Coenzyme A Dehydrogenase, EC 1.1.1.35, 1.1.1.211
   NAD+ + 3(S)-Hydroxy-11-Cis-Eicosenoyl Coenzyme A → H+ + NADH + 3-Oxo-11-Cis-Eicosenoyl Coenzyme A  (mitochondrion)
   Genes: HSD17B10 or HADHA or HADH

798. Acetyl Coenzyme A C-Acyltransferase, EC 2.3.1.16, 1.1.1.211
   CoA + 3-Oxo-11-Cis-Eicosenoyl Coenzyme A → Acetyl Coenzyme A + Octadecenoyl Coenzyme A (N-C18:1 Coenzyme A)  (mitochondrion)
   Genes: HADHA or HADHB or ACAA2

799. Medium-Chain Acyl Coenzyme A Dehydrogenase, EC 1.3.8.7, 1.3.8.8, 1.3.8.9, 1.3.99.-
   FAD + 13Z-Eicosenoyl Coenzyme A → FADH2 + Trans,Cis-2,13-Eicosadienoyl Coenzyme A  (mitochondrion)
   Genes: ACADVL or ACADL or ACADM or ACAD9

800. Enoyl Coenzyme A Hydratase, EC 4.2.1.17
   H2O + Trans,Cis-2,13-Eicosadienoyl Coenzyme A → 3(S)-Hydroxy-13-Cis-Eicosenoyl Coenzyme A  (mitochondrion)
   Genes: HADHA or ECHS1

801. 3-Hydroxyacyl Coenzyme A Dehydrogenase, EC 1.1.1.35, 1.1.1.211
   NAD+ + 3(S)-Hydroxy-13-Cis-Eicosenoyl Coenzyme A → H+ + NADH + 3-Oxo-13-Cis-Eicosenoyl Coenzyme A  (mitochondrion)
   Genes: HSD17B10 or HADHA or HADH

802. Acetyl Coenzyme A C-Acyltransferase, EC 2.3.1.16, 1.1.1.211
   CoA + 3-Oxo-13-Cis-Eicosenoyl Coenzyme A → Acetyl Coenzyme A + 11Z-Octadecenoyl Coenzyme A  (mitochondrion)
   Genes: HADHA or HADHB or ACAA2

803. Medium-Chain Acyl Coenzyme A Dehydrogenase, EC 1.3.8.7, 1.3.8.8, 1.3.8.9, 1.3.99.-
   FAD + 11Z-Octadecenoyl Coenzyme A → FADH2 + Trans,Cis-Octadeca-2,11-Dienoyl Coenzyme A  (mitochondrion)
   Genes: ACADVL or ACADL or ACADM or ACAD9

804. Enoyl Coenzyme A Hydratase, EC 4.2.1.17
   H2O + Trans,Cis-Octadeca-2,11-Dienoyl Coenzyme A → (S)-3-Hydroxy-11-Cis-Octadecenoyl Coenzyme A  (mitochondrion)
   Genes: HADHA or ECHS1

805. 3-Hydroxyacyl Coenzyme A Dehydrogenase, EC 1.1.1.35, 1.1.1.211
   NAD+ + (S)-3-Hydroxy-11-Cis-Octadecenoyl Coenzyme A → H+ + NADH + 3-Oxo-11-Cis-Octadecenoyl Coenzyme A  (mitochondrion)
   Genes: HSD17B10 or HADHA or HADH

806. Acetyl Coenzyme A C-Acyltransferase, EC 2.3.1.16, 1.1.1.211
   CoA + 3-Oxo-11-Cis-Octadecenoyl Coenzyme A → Acetyl Coenzyme A + Palmitoleyl Coenzyme A  (mitochondrion)
   Genes: HADHA or HADHB or ACAA2

807. Acyl Coenzyme A Oxidase, EC 1.3.3.6
   Oxygen + 17Z-Hexacosenoyl Coenzyme A → Hydrogen Peroxide + Trans,Cis-2,17-Hexacosadienoyl Coenzyme A  (peroxisome)
   Genes: ACOX3 or ACOX1

808. Enoyl Coenzyme A Hydratase, EC 4.2.1.17
   H2O + Trans,Cis-2,17-Hexacosadienoyl Coenzyme A → 3(S)-Hydroxy-Hexacosenoyl Coenzyme A  (peroxisome)
   Genes: EHHADH

809. 3-Hydroxyacyl Coenzyme A Dehydrogenase, EC 1.1.1.35, 1.1.1.211
   NAD+ + 3(S)-Hydroxy-Hexacosenoyl Coenzyme A → H+ + NADH + 3-Oxo-Hexacosenoyl Coenzyme A  (peroxisome)
   Genes: EHHADH or HSD17B4

810. Acetyl Coenzyme A C-Acyltransferase, EC 2.3.1.16
   CoA + 3-Oxo-Hexacosenoyl Coenzyme A → Acetyl Coenzyme A + Cis-15-Tetracosenoyl Coenzyme A  (peroxisome)
   Genes: ACAA1 or MYO5B

811. Beta Oxidation of Long Chain Fatty Acid, EC 4.2.1.74
   3 NAD+ + 3 CoA + 3 Oxygen + 3 H2O + Cis-15-Tetracosenoyl Coenzyme A → 3 H+ + 3 NADH + 3 Acetyl Coenzyme A + 3 Hydrogen Peroxide + Octadecenoyl Coenzyme A (N-C18:1 Coenzyme A)  (peroxisome)
   Genes: (HSD17B4 and ACAA1 and ACOX1) or (ACOX1 and ACAA1 and EHHADH) or (ACOX1 and HSD17B4 and ACAA1) or (ACAA1 and ACOX1 and EHHADH)
   Note: peroxisomal (very long chain FA) - in peroxisome, no fad, 1ste set of beta-ox is by acyl-coa oxidase (passes electrons directly to o2 -> h2o2) c24:1 -> c18:1 - 3 rounds beta-ox 4 step FAO lumped also includes EC 1.1.1.35, 1.1.1.211, 1.3.3.6, 4.2.1.17, 4.2.1.74 NJ

Subsystem: Fatty acid oxidation